One subsystem of SRR9219862.asm1 (Gibbons-Lab/2021_microbiome_course_data), a genome-scale metabolic model of an organism or community that the file does not name: 3 reactions and 1 gene.
The model file names no subsystems; reactions are grouped by the subsystem or pathway that their identifiers have in BiGG, VMH, KEGG or MetaCyc, so a group may be only a fragment of its pathway.

1. 2 aminoethylphosphonate pyruvate transaminase
   2-Aminoethylphosphonate + Pyruvate ⇌ L-Alanine + Phosphonoacetaldehyde + H+  (cytosol)

2. Phosphonoaldehyde dehydrogenase   NADH
   NADH + O2 + Phosphonoacetaldehyde ⇌ H2O + NAD+ + Phosphonoacetate  (cytosol)

3. Phosphonoacetate hydrolase
   H2O + Phosphonoacetate → Acetate + Phosphate  (cytosol)
   Genes: k141_330_125

Subsystem: Phosphonate and phosphinate metabolism